A3R06 (sirno/niche_expansion_data): Oxidative Phosphorylation
Organism: an organism or community that the file does not name
39 reactions and 39 genes.
The model file names no subsystems; reactions are grouped by the subsystem or pathway that their identifiers have in BiGG, VMH, KEGG or MetaCyc, so a group may be only a fragment of its pathway.

1. ATP synthase (four protons for one ATP) (periplasm) (ATPS4rpp), EC 3.6.3.14
   ADP [cytosol] + Phosphate [cytosol] + 4 H+ [periplasm] → ATP [cytosol] + 3 H+ [cytosol] + H2O [cytosol]
   Genes: SEED_fig_6666666_289160_peg_3016

2. Cytochrome oxidase bd (ubiquinol-8: 2 protons) (periplasm) (CYTBDpp)
   2 H+ [cytosol] + 0.5 O2 [cytosol] + Ubiquinol-8 [cytosol] → H2O [cytosol] + Ubiquinone-8 [cytosol] + 2 H+ [periplasm]
   Genes: SEED_fig_6666666_289160_peg_950 and SEED_fig_6666666_289160_peg_951

3. Formate dehydrogenase (quinone-8: 2 protons) (FDH2), EC 1.2.2.1
   Formate [cytosol] + 3 H+ [cytosol] + Ubiquinone-8 [cytosol] → CO2 [cytosol] + Ubiquinol-8 [cytosol] + 2 H+ [extracellular space]
   Genes: SEED_fig_6666666_289160_peg_2662

4. Formate dehydrogenase (quinone-8) (periplasm) (FDH4pp)
   2 H+ [cytosol] + Ubiquinone-8 [cytosol] + Formate [periplasm] → Ubiquinol-8 [cytosol] + CO2 [periplasm] + H+ [periplasm]
   Genes: SEED_fig_6666666_289160_peg_2662

5. Formate dehydrogenase (quinone-8) (periplasm) (FDH4pp_1), EC 1.2.2.1
   2 H+ [cytosol] + Ubiquinone-8 [cytosol] + Formate [periplasm] → CO2 [cytosol] + Ubiquinol-8 [cytosol] + H+ [periplasm]
   Genes: SEED_fig_6666666_289160_peg_2662

6. Glycerol-3-phosphate dehydrogenase (ubiquinone-8) (G3PD5)
   Glycerol 3-phosphate + Ubiquinone-8 → Dihydroxyacetone phosphate + Ubiquinol-8  (cytosol)
   Genes: SEED_fig_6666666_289160_peg_2884

7. Glucose dehydrogenase (ubiquinone-8 as acceptor) (periplasm) (GLCDpp)
   Ubiquinone-8 [cytosol] + D-Glucose [periplasm] + H2O [periplasm] → Ubiquinol-8 [cytosol] + D-Gluconate [periplasm] + H+ [periplasm]
   Genes: SEED_fig_6666666_289160_peg_1665

8. L-Lactate dehydrogenase (ubiquinone) (L_LACD2), EC 1.1.2.3
   L-Lactate + Ubiquinone-8 → Pyruvate + Ubiquinol-8  (cytosol)
   Genes: SEED_fig_6666666_289160_peg_2555

9. NADH dehydrogenase (ubiquinone-8 & 3 protons) (NADH16), EC 1.6.5.3
   4 H+ [cytosol] + NADH [cytosol] + Ubiquinone-8 [cytosol] → NAD+ [cytosol] + Ubiquinol-8 [cytosol] + 3 H+ [extracellular space]
   Genes: SEED_fig_6666666_289160_peg_312

10. NADH dehydrogenase (ubiquinone-8 & 3 protons) (periplasm) (NADH16pp), EC 1.6.5.3
   4 H+ [cytosol] + NADH [cytosol] + Ubiquinone-8 [cytosol] → NAD+ [cytosol] + Ubiquinol-8 [cytosol] + 3 H+ [periplasm]
   Genes: SEED_fig_6666666_289160_peg_312 or (SEED_fig_6666666_289160_peg_309 and SEED_fig_6666666_289160_peg_312)

11. NADH dehydrogenase (demethylmenaquinone-8 & 3 protons) (periplasm) (NADH18pp), EC 1.6.5.3
   2-Demethylmenaquinone 8 [cytosol] + 4 H+ [cytosol] + NADH [cytosol] → 2-Demethylmenaquinol 8 [cytosol] + NAD+ [cytosol] + 3 H+ [periplasm]
   Genes: SEED_fig_6666666_289160_peg_312 or (SEED_fig_6666666_289160_peg_309 and SEED_fig_6666666_289160_peg_312)

12. NADH2r
   H+ + NADH + Ubiquinone → NAD+ + Ubiquinol  (cytosol)
   Genes: SEED_fig_6666666_289160_peg_312

13. NADH dehydrogenase (ubiquinone-8 ) (NADH5)
   H+ + NADH + Ubiquinone-8 → NAD+ + Ubiquinol-8  (cytosol)
   Genes: SEED_fig_6666666_289160_peg_1444 or SEED_fig_6666666_289160_peg_312

14. NADH dehydrogenase (demethylmenaquinone-8 & 2.8 protons) (NADH8), EC 1.6.5.3
   2-Demethylmenaquinone 8 [cytosol] + 3.8 H+ [cytosol] + NADH [cytosol] → 2-Demethylmenaquinol 8 [cytosol] + NAD+ [cytosol] + 2.8 H+ [extracellular space]
   Genes: SEED_fig_6666666_289160_peg_1444 or SEED_fig_6666666_289160_peg_312

15. NADH dehydrogenase (demethylmenaquinone-8 & 0 protons) (NADH9)
   2-Demethylmenaquinone 8 + H+ + NADH → 2-Demethylmenaquinol 8 + NAD+  (cytosol)
   Genes: SEED_fig_6666666_289160_peg_1444 or SEED_fig_6666666_289160_peg_312

16. NADPH Quinone Reductase (Ubiquinone-8) (NADPHQR2)
   H+ + NADPH + Ubiquinone-8 → NADP+ + Ubiquinol-8  (cytosol)
   Genes: SEED_fig_6666666_289160_peg_2859

17. NAD transhydrogenase (NADTRHD), EC 1.6.1.3
   NAD+ + NADPH → NADH + NADP+  (cytosol)
   Genes: SEED_fig_6666666_289160_peg_2581 or SEED_fig_6666666_289160_peg_2613 or (SEED_fig_6666666_289160_peg_2613 and SEED_fig_6666666_289160_peg_2614)

18. Quinol monooxygenase (Ubiquinol-8) (QMO2)
   2 O2 + Ubiquinol-8 → 2 H+ + 2 Superoxide anion + Ubiquinone-8  (cytosol)
   Genes: SEED_fig_6666666_289160_peg_2280

19. QRr
   H+ + NADPH + Ubiquinone → NADP+ + Ubiquinol  (cytosol)
   Genes: SEED_fig_6666666_289160_peg_3606

20. Succinate dehyrdogenase (SUCD4)
   FADH2 + Ubiquinone-8 → FAD + Ubiquinol-8  (cytosol)
   Genes: SEED_fig_6666666_289160_peg_791

21. Succinate dehydrogenase (irreversible) (SUCDi)
   Ubiquinone-8 + Succinate → Fumarate + Ubiquinol-8  (cytosol)
   Genes: SEED_fig_6666666_289160_peg_791

22. NAD(P) transhydrogenase (THD2), EC 1.6.1.1
   NADH [cytosol] + NADP+ [cytosol] + 2 H+ [extracellular space] → 2 H+ [cytosol] + NAD+ [cytosol] + NADPH [cytosol]
   Genes: SEED_fig_6666666_289160_peg_2613 and SEED_fig_6666666_289160_peg_2614

23. NAD(P) transhydrogenase (periplasm) (THD2pp), EC 1.6.1.1
   NADH [cytosol] + NADP+ [cytosol] + 2 H+ [periplasm] → 2 H+ [cytosol] + NAD+ [cytosol] + NADPH [cytosol]
   Genes: SEED_fig_6666666_289160_peg_2613 and SEED_fig_6666666_289160_peg_2614

24. Thioredoxin reductase (NADPH) (TRDR), EC 1.8.1.9
   H+ + NADPH + Oxidized thioredoxin → NADP+ + Reduced thioredoxin  (cytosol)
   Genes: SEED_fig_6666666_289160_peg_1976 or SEED_fig_6666666_289160_peg_2985 or SEED_fig_6666666_289160_peg_4248 or SEED_fig_6666666_289160_peg_4261 or SEED_fig_6666666_289160_peg_756 or SEED_fig_6666666_289160_peg_90 or (SEED_fig_6666666_289160_peg_4008 and SEED_fig_6666666_289160_peg_90) or (SEED_fig_6666666_289160_peg_4261 and SEED_fig_6666666_289160_peg_90)

25. Crotonobetainyl-CoA: carnitine CoA transferase (CRNCBCT), EC 2.8.3.21
   L-Carnitine + Crotonobetainyl-CoA ⇌ L-Carnitinyl-CoA + Crotonobetaine  (cytosol)

26. Carnityl-CoA dehydratse (CRNCDH), EC 4.2.1.149
   L-Carnitinyl-CoA ⇌ Crotonobetainyl-CoA + H2O  (cytosol)
   Genes: SEED_fig_6666666_289160_peg_3928

27. CYO1a
   2 H+ [cytosol] + 2 Ferricytochrome c [cytosol] + Ubiquinol [cytosol] → 2 H+ [extracellular space] + 2 Ferrocytochrome c C42H53FeN8O6S2 [cytosol] + Ubiquinone [cytosol]

28. CYO1b
   0.5 O2 + 2 Ferrocytochrome c C42H53FeN8O6S2 → H2O + 2 Ferricytochrome c  (cytosol)
   Genes: (SEED_fig_6666666_289160_peg_3636 and SEED_fig_6666666_289160_peg_3638 and SEED_fig_6666666_289160_peg_3639) or (SEED_fig_6666666_289160_peg_2798 and SEED_fig_6666666_289160_peg_3406 and SEED_fig_6666666_289160_peg_3407 and SEED_fig_6666666_289160_peg_3410)

29. Cytochrome oxidase bd (plastocianine-8  2 protons) (periplasm) (CYTBDpp_1)
   0.5 O2 + Plastoquinol → H2O + Plastoquinone  (periplasm)

30. NAD(P)H dehydrogenase (plastoquinone-8 & 3 protons) (periplasm) (NDH1_1p)
   4 H+ [cytosol] + NADPH [cytosol] + Plastoquinone [periplasm] → NADP+ [cytosol] + 3 H+ [periplasm] + Plastoquinol [periplasm]
   Genes: SEED_fig_6666666_289160_peg_2228 and SEED_fig_6666666_289160_peg_307 and SEED_fig_6666666_289160_peg_309

31. NAD(P)H dehydrogenase (plastoquinone-8 & 3 protons) (periplasm) (NDH1_2p)
   4 H+ [cytosol] + NADH [cytosol] + Plastoquinone [periplasm] → NAD+ [cytosol] + 3 H+ [periplasm] + Plastoquinol [periplasm]
   Genes: SEED_fig_6666666_289160_peg_2228 and SEED_fig_6666666_289160_peg_307 and SEED_fig_6666666_289160_peg_309

32. Formate Dehydrogenase (menaquinone-8: 2 protons) (FDH3), EC 1.2.2.1
   Formate [cytosol] + 3 H+ [cytosol] + Menaquinone 8 [cytosol] → CO2 [cytosol] + Menaquinol 8 [cytosol] + 2 H+ [extracellular space]
   Genes: SEED_fig_6666666_289160_peg_2662

33. Quinol monooxygenase (menaquinol 8) (QMO3)
   Menaquinol 8 + 2 O2 → 2 H+ + Menaquinone 8 + 2 Superoxide anion  (cytosol)
   Genes: SEED_fig_6666666_289160_peg_2280

34. Formate Dehydrogenase (menaquinone-8) (periplasm) (FDH5pp)
   2 H+ [cytosol] + Menaquinone 8 [cytosol] + Formate [periplasm] → Menaquinol 8 [cytosol] + CO2 [periplasm] + H+ [periplasm]
   Genes: SEED_fig_6666666_289160_peg_2662

35. Formate Dehydrogenase (menaquinone-8) (periplasm) (FDH5pp_1), EC 1.2.2.1
   2 H+ [cytosol] + Menaquinone 8 [cytosol] + Formate [periplasm] → CO2 [cytosol] + Menaquinol 8 [cytosol] + H+ [periplasm]
   Genes: SEED_fig_6666666_289160_peg_2662

36. L-Lactate dehydrogenase (menaquinone) (L_LACD3), EC 1.1.2.3
   L-Lactate + Menaquinone 8 → Menaquinol 8 + Pyruvate  (cytosol)
   Genes: SEED_fig_6666666_289160_peg_2555

37. NADH dehydrogenase (menaquinone-8 & 0 protons) (NADH10)
   H+ + Menaquinone 8 + NADH → Menaquinol 8 + NAD+  (cytosol)
   Genes: SEED_fig_6666666_289160_peg_1444 or SEED_fig_6666666_289160_peg_312

38. NADH dehydrogenase (menaquinone-8 & 3 protons) (periplasm) (NADH17pp), EC 1.6.5.3
   4 H+ [cytosol] + Menaquinone 8 [cytosol] + NADH [cytosol] → Menaquinol 8 [cytosol] + NAD+ [cytosol] + 3 H+ [periplasm]
   Genes: SEED_fig_6666666_289160_peg_312 or (SEED_fig_6666666_289160_peg_309 and SEED_fig_6666666_289160_peg_312) or (SEED_fig_6666666_289160_peg_2228 and SEED_fig_6666666_289160_peg_304 and SEED_fig_6666666_289160_peg_305 and SEED_fig_6666666_289160_peg_306 and SEED_fig_6666666_289160_peg_307 and SEED_fig_6666666_289160_peg_309 and SEED_fig_6666666_289160_peg_312 and SEED_fig_6666666_289160_peg_322 and SEED_fig_6666666_289160_peg_325)

39. NADH dehydrogenase (menaquinone-8 & 2 protons) (NADH7), EC 1.6.5.3
   3 H+ [cytosol] + Menaquinone 8 [cytosol] + NADH [cytosol] → Menaquinol 8 [cytosol] + NAD+ [cytosol] + 2 H+ [extracellular space]
   Genes: SEED_fig_6666666_289160_peg_1444 or SEED_fig_6666666_289160_peg_312